Streptomycin biosynthesis in Limosilactobacillus reuteri
Subsystem of Lactobacillus reuteri strain P43 (Tjmoutinho/Lactobacillus), a genome-scale metabolic model of Limosilactobacillus reuteri. It holds 7 reactions and 10 genes.
The model file names no subsystems; reactions are grouped by the subsystem or pathway that their identifiers have in BiGG, VMH, KEGG or MetaCyc, so a group may be only a fragment of its pathway.

1. dTTP:alpha-D-glucose-1-phosphate thymidylyltransferase, EC 2.7.7.24
   Glucose-1-phosphate + TTP <-> PPi + dTDPglucose  (cytosol)
   Genes: 1598_._179_._peg_._556

2. dTDPglucose 4,6-hydro-lyase, EC 4.2.1.46
   dTDPglucose -> H2O + dTDP-4-oxo-6-deoxy-D-glucose  (cytosol)
   Genes: 1598_._179_._peg_._1850 or 1598_._179_._peg_._554

3. dTDP-4-dehydro-6-deoxy-D-glucose 3,5-epimerase, EC 5.1.3.13
   dTDP-4-oxo-6-deoxy-D-glucose <-> dTDP-4-oxo-L-rhamnose  (cytosol)
   Genes: 1598_._179_._peg_._1851 or 1598_._179_._peg_._555

4. dTDP-6-deoxy-L-mannose:NADP+ 4-oxidoreductase, EC 1.1.1.133
   NADP + dTDP-rhamnose <-> NADPH + H+ + dTDP-4-oxo-L-rhamnose  (cytosol)
   Genes: 1598_._179_._peg_._553 or 1598_._179_._peg_._553

5. 1D-myo-Inositol 3-phosphate phosphohydrolase, EC 3.1.3.25
   H2O + Inositol 3-phosphate -> Phosphate + L-Inositol  (cytosol)
   Genes: 1598_._179_._peg_._845

6. ATP:streptomycin 6-phosphotransferase, EC 2.7.1.72
   ATP + Streptomycin <-> ADP + Streptomycin 6-phosphate  (cytosol)
   Genes: 1598_._179_._peg_._1469 or 1598_._179_._peg_._1538

7. ATP:D-glucose 6-phosphotransferase, EC 2.7.1.1, 2.7.1.2
   ATP + D-Glucose <-> ADP + H+ + D-glucose-6-phosphate  (cytosol)
   Genes: 1598_._179_._peg_._1669